Benzoate degradation in Azospira oryzae PS
Subsystem of KBase model GCF_000236665.1, a genome-scale metabolic model of Azospira oryzae PS. It holds 4 reactions and 5 genes.
The model file names no subsystems; reactions are grouped by the subsystem or pathway that their identifiers have in BiGG, VMH, KEGG or MetaCyc, so a group may be only a fragment of its pathway.

- NADP + (S)-3-Hydroxybutyryl-CoA <=> NADPH + H+ + Acetoacetyl-CoA in the cytosol. (S)-3-Hydroxybutanoyl-CoA:NADP+ oxidoreductase (EC 1.1.1.157), encoded by DSUI_RS11350. KEGG R01976.
- H+ + 4-Carboxymuconolactone => CO2 + 3-oxoadipate-enol-lactone in the cytosol. 4-Carboxymuconolactone carboxy-lyase (EC 4.1.1.44), encoded by DSUI_RS11445. KEGG R03470.
- H2O + 3-oxoadipate-enol-lactone => H+ + 3-Oxoadipate in the cytosol. 4-Carboxymethylbut-3-en-4-olide enol-lactonohydrolase (EC 3.1.1.24), encoded by DSUI_RS09870. KEGG R02991.
- 2-Hydroxymuconate => 4-Oxalocrotonate in the cytosol. 4-oxalocrotonate tautomerase (EC 5.3.2.-, 5.3.2.6), encoded by DSUI_RS08865 and DSUI_RS09050. KEGG R03966.